NAD metabolism in Clostridium spiroforme DSM 1552
Subsystem of AGORA 1.03 Clostridium spiroforme DSM 1552, a genome-scale metabolic model of Clostridium spiroforme DSM 1552. It holds 18 reactions and 9 genes.

1. L-aspartate oxidase, EC 1.4.3.16, 1.4.3.2
   L-aspartate(1-) + Water + O2 → Hydrogen peroxide + Ammonium + Oxaloacetate  (cytosol)
   Genes: 428126.7.peg.1480

2. L-aspartate oxidase, EC 1.4.1.21
   L-aspartate(1-) + Nicotinamide adenine dinucleotide → 2 proton + Iminoaspartate + Nicotinamide adenine dinucleotide - reduced  (cytosol)
   Genes: 428126.7.peg.1480

3. quinolinate synthase, EC 2.5.1.72
   Dihydroxyacetone phosphate + Iminoaspartate → 2 Water + hydrogenphosphate + quinolinate(2-)  (cytosol)
   Genes: 428126.7.peg.1479

4. Nicotinate-Nucleotide Diphosphorylase (Carboxylating), EC 2.4.2.19
   2 proton + 5-Phospho-alpha-D-ribose 1-diphosphate + quinolinate(2-) → carbon dioxide + Nicotinate D-ribonucleotide + Diphosphate  (cytosol)
   Genes: 428126.7.peg.1481

5. Nicotinate-Nucleotide Adenylyltransferase, EC 2.7.7.1, 2.7.7.18
   ATP + proton + Nicotinate D-ribonucleotide → Deamino-NAD+ + Diphosphate  (cytosol)
   Genes: 428126.7.peg.1127

6. NAD synthase (nh3), EC 6.3.1.5, 6.3.5.1
   ATP + Deamino-NAD+ + Ammonium → AMP + proton + Nicotinamide adenine dinucleotide + Diphosphate  (cytosol)
   Genes: 428126.7.peg.938

7. NAD Synthase (Glutamine-Hydrolysing), EC 6.3.5.1
   ATP + Deamino-NAD+ + L-glutamine + Water → AMP + L-glutamate(1-) + proton + Nicotinamide adenine dinucleotide + Diphosphate  (cytosol)
   Genes: 428126.7.peg.938

8. Nicotinamide-D-Ribonucleotide Amidohydrolase
   Water + NMN ⇌ Ammonium + Nicotinate D-ribonucleotide  (cytosol)
   Genes: 428126.7.peg.1127

9. L-aspartate oxidase, EC 1.5.99
   L-aspartate(1-) + Fumarate → proton + Iminoaspartate + Succinate  (cytosol)

10. L-aspartate oxidase, EC 1.4.3.16
   L-aspartate(1-) + O2 → Hydrogen peroxide + proton + Iminoaspartate  (cytosol)
   Genes: 428126.7.peg.1480

11. L-aspartate oxidase
   L-aspartate(1-) + FMN → Reduced FMN + proton + Iminoaspartate  (cytosol)
   Genes: 428126.7.peg.1480

12. NAD Kinase, EC 2.7.1.23
   ATP + Nicotinamide adenine dinucleotide → ADP + proton + Nicotinamide adenine dinucleotide phosphate  (cytosol)
   Genes: 428126.7.peg.331

13. NAD kinase (dTTP), EC 2.7.1.23
   dTTP + Nicotinamide adenine dinucleotide → dTDP + proton + Nicotinamide adenine dinucleotide phosphate  (cytosol)
   Genes: 428126.7.peg.331

14. nicotinamide-nucleotide adenylyltransferase, EC 2.7.7.1, 2.7.7.18
   ATP + proton + NMN → Nicotinamide adenine dinucleotide + Diphosphate  (cytosol)
   Genes: 428126.7.peg.1127

15. Purine-Nucleoside Phosphorylase, EC 2.4.2, 2.4.2.1
   hydrogenphosphate + N-Ribosylnicotinamide ⇌ proton + Nicotinamide + alpha-D-Ribose 1-phosphate  (cytosol)
   Genes: 428126.7.peg.833

16. nicotinamidase, EC 3.5.1.19
   Water + Nicotinamide → Nicotinate + Ammonium  (cytosol)
   Genes: 428126.7.peg.1229

17. NAPRTase, EC 2.4.2.11
   proton + Nicotinate + 5-Phospho-alpha-D-ribose 1-diphosphate → Nicotinate D-ribonucleotide + Diphosphate  (cytosol)
   Genes: 428126.7.peg.175

18. nucleotide phosphatase, EC 2.4.2.1
   proton + Nicotinate + alpha-D-Ribose 1-phosphate ⇌ Nicotinate D-ribonucleoside + hydrogenphosphate  (cytosol)
   Genes: 428126.7.peg.833

Genes: 428126.7.peg.1480, 428126.7.peg.331, 428126.7.peg.938, 428126.7.peg.175, 428126.7.peg.1127, 428126.7.peg.1229, 428126.7.peg.1481, 428126.7.peg.833, 428126.7.peg.1479